Fructose and mannose metabolism in an organism or community that the file does not name
Subsystem of KG3 (YunliEricHsieh/IMIC), a genome-scale metabolic model of an organism or community that the file does not name. It holds 8 reactions and 6 genes.
The model file names no subsystems; reactions are grouped by the subsystem or pathway that their identifiers have in BiGG, VMH, KEGG or MetaCyc, so a group may be only a fragment of its pathway.

1. D-Fructose 1-phosphate D-glyceraldehyde-3-phosphate-lyase (rxn01870_c0), EC 4.1.2.13
   D-fructose-1-phosphate <=> Glycerone-phosphate + D-Glyceraldehyde  (cytosol)
   Genes: gene-HLX45_03035
   Rhea 30854, 30852; KEGG R02568; MetaNetX MNXR140842, MNXR99460

2. L-Rhamnulose-1-phosphate lactaldehyde-lyase (rxn01621_c0), EC 4.1.2.19
   L-Rhamnulose 1-phosphate <=> Glycerone-phosphate + L-Lactaldehyde  (cytosol)
   Genes: gene-HLX45_01885
   Rhea 19692; KEGG R02263; MetaNetX MNXR104043

3. Protein-N(pai)-phosphohistidine:sugar N(pai)-phosphotransferase (rxn06578_c0), EC 2.7.1.69
   L-Sorbose + Protein N-pros-phosphohistidine <=> L-Sorbose 1P + Protein histidine  (cytosol)
   Genes: gene-HLX45_05960
   Rhea 49299; KEGG R04076; MetaNetX MNXR139243

4. ATP:D-fructose-1-phosphate 6-phosphotransferase (rxn01492_c0), EC 2.7.1.56
   ATP + D-fructose-1-phosphate => ADP + H+ + D-fructose-1,6-bisphosphate  (cytosol)
   Genes: gene-HLX45_02100
   Rhea 14214, 14216; KEGG R02071; MetaNetX MNXR139082, MNXR99652

5. L-Rhamnose ketol-isomerase (rxn01761_c0), EC 5.3.1.14
   L-Rhamnose <=> L-Rhamnulose  (cytosol)
   Genes: gene-HLX45_01890
   KEGG R02437; MetaNetX MNXR138794

6. ATP:L-rhamnulose 1-phosphotransferase (rxn02161_c0), EC 2.7.1.5
   ATP + L-Rhamnulose => ADP + H+ + L-Rhamnulose 1-phosphate  (cytosol)
   Genes: gene-HLX45_01895
   Rhea 20120; KEGG R03014; MetaNetX MNXR104039

7. L-Rhamnose ketol-isomerase (rxn15337_c0), EC 5.3.1.14
   beta-L-Rhamnose <=> L-Rhamnulose  (cytosol)
   Genes: gene-HLX45_01890
   Rhea 23163; KEGG R02437; MetaNetX MNXR140146

8. L-Rhamnose ketol-isomerase (rxn15338_c0), EC 5.3.1.14
   alpha-L-Rhamnose <=> L-Rhamnulose  (cytosol)
   Genes: gene-HLX45_01890
   KEGG R02437

Genes: gene-HLX45_03035, gene-HLX45_05960, gene-HLX45_02100, gene-HLX45_01895, gene-HLX45_01890, gene-HLX45_01885